AGORA2 Escherichia coli O111 H8 str CVM9570: Galactose metabolism
Organism: Escherichia coli O111 H8 str CVM9570
11 reactions and 11 genes.

1. galactonate dehydratase (GALCTND), EC 4.2.1.6
   D-Galactonate -> 2-Dehydro-3-deoxy-D-galactonate + H2O  (cytosol)
   Genes: BD98_RS18370

2. 2-dehydro-3-deoxygalactonokinase (DDGALK), EC 2.7.1.58
   2-Dehydro-3-deoxy-D-galactonate + ATP -> 2-Dehydro-3-deoxy-D-galactonate 6-phosphate + ADP + H+  (cytosol)
   Genes: BD98_RS18380

3. 2-dehydro-3-deoxy-6-phosphogalactonate aldolase (DDPGALA), EC 4.1.2.21
   2-Dehydro-3-deoxy-D-galactonate 6-phosphate <-> Glyceraldehyde 3-phosphate + Pyruvate  (cytosol)
   Genes: BD98_RS18375

4. Tagatose-bisphosphate aldolase (TGBPA), EC 4.1.2.40
   D-Tagatose 1,6-biphosphate <-> Dihydroxyacetone phosphate + Glyceraldehyde 3-phosphate  (cytosol)
   Genes: BD98_RS29465

5. Galactitol-1-phosphate dehydrogenase (GLTPD), EC 1.1.1.251
   Galactitol 1-phosphate + NAD+ <-> H+ + NADH + D-Tagatose 6-phosphate  (cytosol)
   Genes: BD98_RS27815

6. b-galactosidase (LACZ), EC 3.2.1.23
   H2O + Lactose -> D-Galactose + D-glucose  (cytosol)
   Genes: BD98_RS04295

7. Galactokinase (GALK), EC 2.7.1.6
   ATP + D-Galactose -> ADP + D-galactopyranose 1-phosphate + H+  (cytosol)
   Genes: BD98_RS24895

8. Galactose-1-Phosphate Uridylyltransferase (GALT), EC 2.7.7.10, 2.7.7.64
   D-galactopyranose 1-phosphate + H+ + UTP <-> Diphosphate + UDP-D-galactose(2-)  (cytosol)
   Genes: BD98_RS24890

9. UDPglucose 4-Epimerase (UDPG4E), EC 5.1.3.2
   UDPglucose <-> UDP-D-galactose(2-)  (cytosol)
   Genes: BD98_RS24885

10. UDPglucose-Hexose-1-Phosphate Uridylyltransferase (UGLT), EC 2.7.7.12
   D-galactopyranose 1-phosphate + UDPglucose <-> D-Glucose 1-phosphate + UDP-D-galactose(2-)  (cytosol)

11. UTP-Glucose-1-Phosphate Uridylyltransferase (GALU), EC 2.7.7.9
   D-Glucose 1-phosphate + H+ + UTP <-> Diphosphate + UDPglucose  (cytosol)
   Genes: BD98_RS17075 or BD98_RS16795

Genes: BD98_RS18380, BD98_RS18375, BD98_RS18370, BD98_RS24895, BD98_RS24890, BD98_RS17075, BD98_RS16795, BD98_RS27815, BD98_RS04295, BD98_RS29465, BD98_RS24885